D-Glutamine and D-glutamate metabolism in Faecalibacterium prausnitzii 1 (metagenomic species pangenome msp_0301)
Subsystem of Gut microbiome atlas model msp_0301, a genome-scale metabolic model of Faecalibacterium prausnitzii 1 (metagenomic species pangenome msp_0301). It holds 3 reactions.
The model file names no subsystems; reactions are grouped by the subsystem or pathway that their identifiers have in BiGG, VMH, KEGG or MetaCyc, so a group may be only a fragment of its pathway.

1. L-Glutamate racemase, EC 5.1.1.3
   L-Glutamate <=> D-Glutamate  (cytosol)

2. UDP-N-acetylmuramoyl-L-alanine:D-glutamate ligase(ADP-forming), EC 6.3.2.9
   ATP + D-Glutamate + UDP-N-acetylmuramoyl-L-alanine => ADP + Phosphate + H+ + UDP-N-acetylmuramoyl-L-alanyl-D-glutamate  (cytosol)

3. UDP-N-acetylmuramate:L-alanine ligase (ADP-forming), EC 6.3.2.8
   ATP + L-Alanine + UDP-MurNAc => ADP + Phosphate + H+ + UDP-N-acetylmuramoyl-L-alanine  (cytosol)